# Citrate cycle (TCA cycle) - Helicobacter pylori F32
KEGG pathway heq00020
Organism: Helicobacter pylori F32 (Prokaryotes > Bacteria > Campylobacterota > Helicobacter)
Projected from a reference pathway through KEGG orthologs, so not all of it need apply to this organism.
Class: Metabolism > Carbohydrate metabolism

[Citrate cycle, first carbon oxidation, oxaloacetate => 2-oxoglutarate (module M00010, complete in this genome)]
1. Oxaloacetate + Acetyl-CoA <=> Citrate. Citrate + CoA <=> Acetyl-CoA + H2O + Oxaloacetate (R00351, EC 2.3.3.1). Catalysed by citrate synthase: gltA (HPF32_1289).
2. Citrate <=> Isocitrate. Citrate <=> cis-Aconitate + H2O (R01325, EC 4.2.1.3). Catalysed by aconitate hydratase 2 / 2-methylisocitrate dehydratase: acnB (HPF32_0748). Then: Isocitrate <=> cis-Aconitate + H2O (R01900, EC 4.2.1.3). Catalysed by aconitate hydratase 2 / 2-methylisocitrate dehydratase: acnB. Alternatively: Citrate <=> Isocitrate (R01324, EC 4.2.1.3). Catalysed by aconitate hydratase 2 / 2-methylisocitrate dehydratase: acnB.
3. Isocitrate => 2-Oxoglutarate. Isocitrate + NADP+ <=> Oxalosuccinate + NADPH + H+ (R01899, EC 1.1.1.42). Catalysed by isocitrate dehydrogenase: icd (HPF32_1288). Then: Oxalosuccinate <=> 2-Oxoglutarate + CO2 (R00268, EC 1.1.1.42). Catalysed by isocitrate dehydrogenase: icd. Alternatively: Isocitrate + NADP+ <=> 2-Oxoglutarate + CO2 + NADPH + H+ (R00267, EC 1.1.1.42). Catalysed by isocitrate dehydrogenase: icd.

[Citrate cycle (TCA cycle, Krebs cycle) (module M00009, partly present)]
1. Acetyl-CoA + Oxaloacetate <=> Citrate. Reaction R00351 (gltA), as in step 1 of module M00010.
2. Citrate <=> Isocitrate. Reaction R01325 (acnB), as in step 2 of module M00010. Then: Reaction R01900 (acnB), as in step 2 of module M00010. Alternatively: Reaction R01324 (acnB), as in step 2 of module M00010.
3. Isocitrate => 2-Oxoglutarate. Reaction R01899 (icd), as in step 3 of module M00010. Then: Reaction R00268 (icd), as in step 3 of module M00010. Alternatively: Reaction R00267 (icd), as in step 3 of module M00010.
4. 2-Oxoglutarate + Enzyme N6-(lipoyl)lysine => [Dihydrolipoyllysine-residue succinyltransferase] S-succinyldihydrolipoyllysine. Reaction R00621 then R03316 or R01700. No gene is listed for this step.
5. [Dihydrolipoyllysine-residue succinyltransferase] S-succinyldihydrolipoyllysine <=> Succinyl-CoA + Enzyme N6-(dihydrolipoyl)lysine. Reaction R02570. No gene is listed for this step.
6. Enzyme N6-(dihydrolipoyl)lysine <=> Enzyme N6-(lipoyl)lysine. Reaction R07618. No gene is listed for this step.
* Alternative to steps 4-5: 2-Oxoglutarate <=> Succinyl-CoA. 2 Reduced ferredoxin + Succinyl-CoA + CO2 + 2 H+ <=> 2 Oxidized ferredoxin + 2-Oxoglutarate + CoA (R01197, EC 1.2.7.11, 1.2.7.3). Catalysed by 2-oxoglutarate/2-oxoacid ferredoxin oxidoreductase subunit alpha: oorA (HPF32_0565); 2-oxoglutarate/2-oxoacid ferredoxin oxidoreductase subunit beta: oorB (HPF32_0566); 2-oxoglutarate ferredoxin oxidoreductase subunit delta: oorD (HPF32_0564); 2-oxoglutarate ferredoxin oxidoreductase subunit gamma: oorC (HPF32_0567).
7. Succinyl-CoA <=> Succinate. Reaction R00405 or R00432 or R00727 or R10343. No gene is listed for this step.
8. Succinate <=> Fumarate. Quinone + Succinate <=> Hydroquinone + Fumarate (R02164, EC 1.3.5.1). Catalysed by succinate dehydrogenase flavoprotein subunit: frdA (HPF32_0200); succinate dehydrogenase iron-sulfur subunit: frdB (HPF32_0199); succinate dehydrogenase subunit C: frdC (HPF32_0201).
9. Fumarate <=> (S)-Malate. (S)-Malate <=> Fumarate + H2O (R01082, EC 4.2.1.2). Catalysed by fumarate hydratase, class II: fumC (HPF32_1251).
10. (S)-Malate => Oxaloacetate. (S)-Malate + Quinone <=> Oxaloacetate + Hydroquinone (R00361, EC 1.1.5.4). Catalysed by malate dehydrogenase (quinone): HPF32_0097.

[Further reactions]
* Pyruvate <=> Acetyl-CoA. 2 Reduced ferredoxin + Acetyl-CoA + CO2 + 2 H+ <=> 2 Oxidized ferredoxin + Pyruvate + CoA (R01196, EC 1.2.7.1, 1.2.7.11). Catalysed by pyruvate ferredoxin oxidoreductase alpha subunit: porA (HPF32_1047); pyruvate ferredoxin oxidoreductase beta subunit: porB (HPF32_1048); pyruvate ferredoxin oxidoreductase delta subunit: porD (HPF32_1046); pyruvate ferredoxin oxidoreductase gamma subunit: porG (HPF32_1045); 2-oxoglutarate/2-oxoacid ferredoxin oxidoreductase subunit alpha: oorA; 2-oxoglutarate/2-oxoacid ferredoxin oxidoreductase subunit beta: oorB.

[Modules complete in this genome]
* Citrate cycle, first carbon oxidation, oxaloacetate => 2-oxoglutarate (M00010)
* Pyruvate oxidation, pyruvate => acetyl-CoA (M00307)
